Model Exported from COBRA Toolbox (emilpaulitz/PCM): starch synthesis
Organism: an organism or community that the file does not name
17 reactions and 9 genes.

1. G1P adenylyltransferase (AGPase_h_EXP_1), EC 2.7.7.27
   Adenosine 5-triphosphate + H+, proton + Glucose 1-phosphate + 0.208945 prot_G00073 + 0.268301 prot_P55230 → Diphosphate, Pyrophosphate + ADP-Glucose  (chloroplast)
   Genes: At1g27680 and ATN13_1G14570
   Rhea 12120, 12121; KEGG R00948; MetaNetX MNXR145051

2. starch synthase (StS_h1_EXP_1), EC 2.4.1.21
   H2O, water + ADP-Glucose + 0.0611186 prot_G00668 → Adenosine 5-diphosphate + H+, proton + Starch, X+1 glucose units  (chloroplast)
   Genes: ATN13_3G10200
   KEGG R06049

3. G1P adenylyltransferase (AGPase_h_EXP_2), EC 2.7.7.27
   Adenosine 5-triphosphate + H+, proton + Glucose 1-phosphate + 0.220467 prot_G01397 + 0.268301 prot_P55230 → Diphosphate, Pyrophosphate + ADP-Glucose  (chloroplast)
   Genes: At1g27680 and ATN13_5G47650
   Rhea 12120, 12121; KEGG R00948; MetaNetX MNXR145051

4. starch synthase (StS_h1_EXP_2), EC 2.4.1.21
   H2O, water + ADP-Glucose + 0.08252 prot_G00957 → Adenosine 5-diphosphate + H+, proton + Starch, X+1 glucose units  (chloroplast)
   Genes: ATN13_4G25470
   KEGG R06049

5. G1P adenylyltransferase (AGPase_h_EXP_3), EC 2.7.7.27
   Adenosine 5-triphosphate + H+, proton + Glucose 1-phosphate + 0.208945 prot_G00073 + 0.227572 prot_G00443 → Diphosphate, Pyrophosphate + ADP-Glucose  (chloroplast)
   Genes: ATN13_1G14570 and ATN13_2G21480
   Rhea 12120, 12121; KEGG R00948; MetaNetX MNXR145051

6. starch synthase (StS_h1_EXP_3), EC 2.4.1.21
   H2O, water + ADP-Glucose + 0.0503061 prot_G01398 → Adenosine 5-diphosphate + H+, proton + Starch, X+1 glucose units  (chloroplast)
   Genes: ATN13_5G31170
   KEGG R06049

7. G1P adenylyltransferase (AGPase_h_EXP_4), EC 2.7.7.27
   Adenosine 5-triphosphate + H+, proton + Glucose 1-phosphate + 0.208945 prot_G00073 + 0.225373 prot_G01444 → Diphosphate, Pyrophosphate + ADP-Glucose  (chloroplast)
   Genes: ATN13_1G14570 and ATN13_5G26950
   Rhea 12120, 12121; KEGG R00948; MetaNetX MNXR145051

8. starch synthase (StS_h2_EXP_1), EC 2.4.1.21
   ADP-Glucose + Starch, X+1 glucose units + 0.0611186 prot_G00668 → Adenosine 5-diphosphate + H+, proton + Starch, X+2 glucose units  (chloroplast)
   Genes: ATN13_3G10200
   KEGG R06049

9. G1P adenylyltransferase (AGPase_h_EXP_5), EC 2.7.7.27
   Adenosine 5-triphosphate + H+, proton + Glucose 1-phosphate + 0.227572 prot_G00443 + 0.220467 prot_G01397 → Diphosphate, Pyrophosphate + ADP-Glucose  (chloroplast)
   Genes: ATN13_2G21480 and ATN13_5G47650
   Rhea 12120, 12121; KEGG R00948; MetaNetX MNXR145051

10. starch synthase (StS_h2_EXP_2), EC 2.4.1.21
   ADP-Glucose + Starch, X+1 glucose units + 0.08252 prot_G00957 → Adenosine 5-diphosphate + H+, proton + Starch, X+2 glucose units  (chloroplast)
   Genes: ATN13_4G25470
   KEGG R06049

11. G1P adenylyltransferase (AGPase_h_EXP_6), EC 2.7.7.27
   Adenosine 5-triphosphate + H+, proton + Glucose 1-phosphate + 0.220467 prot_G01397 + 0.225373 prot_G01444 → Diphosphate, Pyrophosphate + ADP-Glucose  (chloroplast)
   Genes: ATN13_5G26950 and ATN13_5G47650
   Rhea 12120, 12121; KEGG R00948; MetaNetX MNXR145051

12. starch synthase (StS_h2_EXP_3), EC 2.4.1.21
   ADP-Glucose + Starch, X+1 glucose units + 0.0503061 prot_G01398 → Adenosine 5-diphosphate + H+, proton + Starch, X+2 glucose units  (chloroplast)
   Genes: ATN13_5G31170
   KEGG R06049

13. starch synthase (StS_h3_EXP_1), EC 2.4.1.21
   ADP-Glucose + Starch, X+2 glucose units + 0.0611186 prot_G00668 → Adenosine 5-diphosphate + H+, proton + Starch, X+3 glucose units  (chloroplast)
   Genes: ATN13_3G10200
   KEGG R06049

14. starch synthase (StS_h3_EXP_2), EC 2.4.1.21
   ADP-Glucose + Starch, X+2 glucose units + 0.08252 prot_G00957 → Adenosine 5-diphosphate + H+, proton + Starch, X+3 glucose units  (chloroplast)
   Genes: ATN13_4G25470
   KEGG R06049

15. starch synthase (StS_h3_EXP_3), EC 2.4.1.21
   ADP-Glucose + Starch, X+2 glucose units + 0.0503061 prot_G01398 → Adenosine 5-diphosphate + H+, proton + Starch, X+3 glucose units  (chloroplast)
   Genes: ATN13_5G31170
   KEGG R06049

16. Phosphoglucomutase (PGM_h), EC 5.4.2.2
   beta-D-glucose 6-phosphate + 0.0395638 prot_G01366 → Glucose 1-phosphate  (chloroplast)
   Genes: ATN13_5G50950
   KEGG R08639; MetaNetX MNXR145962

17. Phosphoglucomutase (reversible) (PGM_h_REV), EC 5.4.2.2
   Glucose 1-phosphate + 0.11664 prot_G01366 → beta-D-glucose 6-phosphate  (chloroplast)
   Genes: ATN13_5G50950
   KEGG R08639; MetaNetX MNXR145962